Cardiolipin Biosynthesis CL(i-13:0/i-16:0/18:2(9Z,11Z)/21:0) (SMP0515635)

Organism: Mus musculus
Category: Metabolite Pathway / Metabolic

Description
Cardiolipin (CL) is an important component of the inner mitochondrial membrane where it constitutes about 20% of the total lipid composition. It is essential for the optimal function of numerous enzymes that are involved in mitochondrial energy metabolism (Wikipedia). Cardiolipin biosynthesis occurs mainly in the mitochondria, but there also exists an alternative synthesis route for CDP-diacylglycerol that takes place in the endoplasmic reticulum. This second route may supplement this pathway. All membrane-localized enzymes are coloured dark green in the image. First, dihydroxyacetone phosphate (or glycerone phosphate) from glycolysis is used by the cytosolic enzyme glycerol-3-phosphate dehydrogenase [NAD(+)] to synthesize sn-glycerol 3-phosphate. Second, the mitochondrial outer membrane enzyme glycerol-3-phosphate acyltransferase esterifies an acyl-group to the sn-1 position of sn-glycerol 3-phosphate to form 1-acyl-sn-glycerol 3-phosphate (lysophosphatidic acid or LPA). Third, the enzyme 1-acyl-sn-glycerol-3-phosphate acyltransferase converts LPA into phosphatidic acid (PA or 1,2-diacyl-sn-glycerol 3-phosphate) by esterifying an acyl-group to the sn-2 position of the glycerol backbone. PA is then transferred to the inner mitochondrial membrane to continue cardiolipin synthesis. Fourth, magnesium-dependent phosphatidate cytidylyltransferase catalyzes the conversion of PA into CDP-diacylglycerol. Fifth, CDP-diacylglycerol--glycerol-3-phosphate 3-phosphatidyltransferase synthesizes phosphatidylglycerophosphate (PGP). Sixth, phosphatidylglycerophosphatase and protein-tyrosine phosphatase dephosphorylates PGP to form phosphatidylglycerol (PG). Last, cardiolipin synthase catalyzes the synthesis of cardiolipin by transferring a phosphatidyl group from a second CDP-diacylglycerol to PG. It requires a divalent metal cation cofactor.

References
PMID 3027100, PMID 3755721, PMID 3015943, PMID 1721057, PMID 16682971, PMID 16141072